Organism: Homo sapiens
Category: Metabolite Pathway / Metabolic

Summary
A triglyceride (TG, triacylglycerol, TAG, or triacylglyceride) is an ester derived from glycerol and three fatty acids. Triglycerides are the main constituents of body fat in humans and other animals, as well as vegetable fat. They are also present in the blood to enable the bidirectional transference of adipose fat and blood glucose from the liver, and are a major component of human skin oils. (Wikipedia) De novo biosynthesis of triglycerides is also known as the phosphatidic acid pathway, and it is mainly associated with the liver and adipose tissue. All membrane-localized enzymes are coloured dark green in the image. First, dihydroxyacetone phosphate (or glycerone phosphate) from glycolysis is used by the cytosolic enzyme glycerol-3-phosphate dehydrogenase [NAD(+)] to synthesize sn-glycerol 3-phosphate. Second, the mitochondrial outer membrane enzyme glycerol-3-phosphate acyltransferase esterifies an acyl-group to the sn-1 position of sn-glycerol 3-phosphate to form 1-acyl-sn-glycerol 3-phosphate (lysophosphatidic acid or LPA). The next three steps are localized to the endoplasmic reticulum membrane. The enzyme 1-acyl-sn-glycerol-3-phosphate acyltransferase converts LPA into phosphatidic acid (1,2-diacyl-sn-glycerol 3-phosphate) by esterifying an acyl-group to the sn-2 position of the glycerol backbone. Next, magnesium-dependent phosphatidate phosphatase catalyzes the conversion of phosphatidic acid into diacylglycerol. Last, the enzyme diacylglycerol O-acyltransferase synthesizes triacylglycerol from diacylglycerol and a fatty acyl-CoA.

Proteins
Glycerol-3-phosphate acyltransferase 1, mitochondrial (GPAM, Q9HCL2); Glycerol-3-phosphate dehydrogenase [NAD(+)], cytoplasmic (GPD1, P21695); 1-acyl-sn-glycerol-3-phosphate acyltransferase alpha (AGPAT1, Q99943); Diacylglycerol O-acyltransferase 1 (DGAT1, O75907); Phosphatidate phosphatase LPIN1 (LPIN1, Q14693)

Metabolites
Anteisopentacosanoyl-CoA; Coenzyme A; DG(i-21:0/16:0/0:0); Dihydroxyacetone phosphate; Glycerol 3-phosphate; Hydrogen Ion; Isoheneicosanoyl-CoA; LPA(i-21:0/0:0); NAD; NADH; PA(i-21:0/16:0); Palmityl-CoA; Phosphate; TG(i-21:0/16:0/a-25:0); Water

Steps
1. NADH + Dihydroxyacetone phosphate + Hydrogen Ion => NAD + Glycerol 3-phosphate; catalyst: Glycerol-3-phosphate dehydrogenase [NAD(+)], cytoplasmic (GPD1)
2. Isoheneicosanoyl-CoA + Glycerol 3-phosphate => Coenzyme A + LPA(i-21:0/0:0); catalyst: Glycerol-3-phosphate acyltransferase 1, mitochondrial (GPAM)
3. Palmityl-CoA + LPA(i-21:0/0:0) => Coenzyme A + PA(i-21:0/16:0); catalyst: 1-acyl-sn-glycerol-3-phosphate acyltransferase alpha (AGPAT1)
4. Water + PA(i-21:0/16:0) => DG(i-21:0/16:0/0:0) + Phosphate; catalyst: Phosphatidate phosphatase LPIN1 (LPIN1)
5. DG(i-21:0/16:0/0:0) + Anteisopentacosanoyl-CoA => Coenzyme A + TG(i-21:0/16:0/a-25:0); catalyst: Diacylglycerol O-acyltransferase 1 (DGAT1)

Linked pathways
Glycolysis via Dihydroxyacetone phosphate

References
PMID 18238778, PMID 21873652, PMID 16214399, PMID 8944226, PMID 24549054, PMID 7772607, PMID 14702039, PMID 17974005

Pathway: De Novo Triacylglycerol Biosynthesis TG(i-21:0/16:0/a-25:0) (SMP0040870, PW041774)